Pathway: Arginine and proline metabolism - Bacillus anthracis Ames
KEGG pathway ban00330
Organism: Bacillus anthracis Ames (Prokaryotes > Bacteria > Bacilli > Bacillus)
Genes are placed on KEGG's reference pathway by orthology. The organism may not use every step.
Class: Metabolism > Amino acid metabolism

Polyamine biosynthesis, arginine => agmatine => putrescine => spermidine (module M00133, complete in this genome)
Step 1: L-Arginine => Agmatine. L-Arginine <=> Agmatine + CO2 (R00566, EC 4.1.1.19). Catalysed by arginine decarboxylase: speA (BA_4172).
Step 2: Agmatine => Putrescine. Agmatine + H2O <=> Putrescine + Urea (R01157, EC 3.5.3.11). Catalysed by agmatinase: BA_5617.
Step 3: New starting compound: S-Adenosyl-L-methionine => S-Adenosylmethioninamine. S-Adenosyl-L-methionine + H+ <=> S-Adenosylmethioninamine + CO2 (R00178, EC 4.1.1.50). Catalysed by S-adenosylmethionine decarboxylase: speD1 (BA_4825), speD2 (BA_5446).
Step 4: S-Adenosylmethioninamine + Putrescine => Spermidine. S-Adenosylmethioninamine + Putrescine <=> 5'-Methylthioadenosine + Spermidine (R01920, EC 2.5.1.16). Catalysed by spermidine synthase: BA_5445, speE (BA_5619).

Proline metabolism (module M00972, complete in this genome)
Step 1: L-Ornithine <=> L-Glutamate 5-semialdehyde. L-Ornithine + 2-Oxoglutarate <=> L-Glutamate 5-semialdehyde + L-Glutamate (R00667, EC 2.6.1.13). Catalysed by ornithine--oxo-acid transaminase: rocD (BA_1154).
Step 2: L-Glutamate 5-semialdehyde <=> (S)-1-Pyrroline-5-carboxylate. L-Glutamate 5-semialdehyde <=> (S)-1-Pyrroline-5-carboxylate + H2O (R03314). Non-enzymatic.
Step 3: (S)-1-Pyrroline-5-carboxylate <=> L-Proline. L-Proline + NAD+ <=> (S)-1-Pyrroline-5-carboxylate + NADH + H+ (R01248, EC 1.5.1.2). Catalysed by pyrroline-5-carboxylate reductase: BA_0197, proC1 (BA_2995), proC2 (BA_3143), proC3 (BA_4359). Alternatively: L-Proline + NADP+ <=> (S)-1-Pyrroline-5-carboxylate + NADPH + H+ (R01251, EC 1.5.1.2). Catalysed by pyrroline-5-carboxylate reductase: BA_0197, proC1, proC2, proC3.
Step 4: L-Proline => (S)-1-Pyrroline-5-carboxylate. L-Proline + Quinone <=> (S)-1-Pyrroline-5-carboxylate + Hydroquinone (R01253, EC 1.5.5.2). Catalysed by proline dehydrogenase: BA_5253.

Proline biosynthesis, glutamate => proline (module M00015, complete in this genome)
Step 1: L-Glutamate => L-Glutamyl 5-phosphate. ATP + L-Glutamate <=> ADP + L-Glutamyl 5-phosphate (R00239, EC 2.7.2.11). Catalysed by glutamate 5-kinase: proB (BA_2993).
Step 2: L-Glutamyl 5-phosphate => L-Glutamate 5-semialdehyde. L-Glutamate 5-semialdehyde + Orthophosphate + NADP+ <=> L-Glutamyl 5-phosphate + NADPH + H+ (R03313, EC 1.2.1.41). Catalysed by glutamate-5-semialdehyde dehydrogenase: proA (BA_2992).
Step 3: L-Glutamate 5-semialdehyde <=> (S)-1-Pyrroline-5-carboxylate. L-Glutamate 5-semialdehyde <=> (S)-1-Pyrroline-5-carboxylate + H2O (R03314). Non-enzymatic.
Step 4: (S)-1-Pyrroline-5-carboxylate <=> L-Proline. Reaction R01251 (BA_0197, proC1, proC2, proC3), as in step 3 of module M00972.

Further reactions
* N4-Acetylaminobutanal => 4-Acetamidobutanoate. N4-Acetylaminobutanal + NAD+ + H2O <=> 4-Acetamidobutanoate + NADH + H+ (R05050, EC 1.2.1.3). Catalysed by aldehyde dehydrogenase (NAD+): BA_1296, BA_2831, dhaS (BA_3609).
* L-Glutamate 5-semialdehyde => L-Glutamate. L-Glutamate 5-semialdehyde + NADP+ + H2O <=> L-Glutamate + NADPH + H+ (R13148, EC 1.2.1.88). Catalysed by 1-pyrroline-5-carboxylate dehydrogenase: BA_0309.
* L-Arginine => L-Ornithine. L-Arginine + H2O <=> L-Ornithine + Urea (R00551, EC 3.5.3.1). Catalysed by arginase: rocF (BA_0154).
* N(omega)-Hydroxyarginine => Nitric oxide. 2 N(omega)-Hydroxyarginine + Reduced flavodoxin + 2 Oxygen <=> 2 L-Citrulline + 2 Nitric oxide + Oxidized flavodoxin + 2 H2O (R11713, EC 1.14.14.47). Catalysed by nitric-oxide synthase, bacterial: BA_5695.
* 4-Guanidinobutanamide => 4-Guanidinobutanoate. 4-Guanidinobutanamide + H2O <=> 4-Guanidinobutanoate + Ammonia (R03180, EC 3.5.1.4). Catalysed by amidase: BA_1921, BA_2072, BA_2596.
* L-Arginine => N(omega)-Hydroxyarginine. 2 L-Arginine + 2 Reduced flavodoxin + 2 Oxygen <=> 2 N(omega)-Hydroxyarginine + 2 Oxidized flavodoxin + 2 H2O (R11712, EC 1.14.14.47). Catalysed by nitric-oxide synthase, bacterial: BA_5695.
* 4-Aminobutyraldehyde => 4-Aminobutanoate. 4-Aminobutyraldehyde + NADP+ + H2O <=> 4-Aminobutanoate + NADPH + H+ (R01986, EC 1.2.1.3). Catalysed by aldehyde dehydrogenase (NAD+): BA_1296, BA_2831, dhaS.
* 4-Aminobutyraldehyde => 4-Aminobutanoate. 4-Aminobutyraldehyde + NAD+ + H2O <=> 4-Aminobutanoate + NADH + H+ (R02549, EC 1.2.1.3). Catalysed by aldehyde dehydrogenase (NAD+): BA_1296, BA_2831, dhaS.
* Putrescine => N-Acetylputrescine. Acetyl-CoA + Putrescine <=> CoA + N-Acetylputrescine (R01154, EC 2.3.1.57). Catalysed by diamine N-acetyltransferase: BA_2022, BA_2675, BA_3295, speG (BA_5323).
* L-Glutamate 5-semialdehyde => L-Glutamate. L-Glutamate 5-semialdehyde + NAD+ + H2O <=> L-Glutamate + NADH + H+ (R00245, EC 1.2.1.88). Catalysed by 1-pyrroline-5-carboxylate dehydrogenase: BA_0309.
* (S)-1-Pyrroline-5-carboxylate => L-Glutamate. (S)-1-Pyrroline-5-carboxylate + NAD+ + 2 H2O <=> L-Glutamate + NADH + H+ (R00707, EC 1.2.1.88). Catalysed by 1-pyrroline-5-carboxylate dehydrogenase: BA_0309.
* L-Proline => Hydroxyproline. L-Proline + 2-Oxoglutarate + Oxygen <=> Hydroxyproline + Succinate + CO2 (R01252, EC 1.14.11.2). Catalysed by prolyl 4-hydroxylase: BA_4459.
* L-1-Pyrroline-3-hydroxy-5-carboxylate => Hydroxyproline. Hydroxyproline + NAD+ <=> L-1-Pyrroline-3-hydroxy-5-carboxylate + NADH + H+ (R03291, EC 1.5.1.2). Catalysed by pyrroline-5-carboxylate reductase: BA_0197, proC1, proC2, proC3.
* L-1-Pyrroline-3-hydroxy-5-carboxylate => Hydroxyproline. Hydroxyproline + NADP+ <=> L-1-Pyrroline-3-hydroxy-5-carboxylate + NADPH + H+ (R03293, EC 1.5.1.2). Catalysed by pyrroline-5-carboxylate reductase: BA_0197, proC1, proC2, proC3.
* L-4-Hydroxyglutamate semialdehyde => L-erythro-4-Hydroxyglutamate. L-erythro-4-Hydroxyglutamate + NADH + H+ <=> L-4-Hydroxyglutamate semialdehyde + NAD+ + H2O (R05051, EC 1.2.1.88). Catalysed by 1-pyrroline-5-carboxylate dehydrogenase: BA_0309.
* L-erythro-4-Hydroxyglutamate => (4R)-4-Hydroxy-2-oxoglutarate. L-erythro-4-Hydroxyglutamate + 2-Oxoglutarate <=> (4R)-4-Hydroxy-2-oxoglutarate + L-Glutamate (R05052, EC 2.6.1.1). Catalysed by aspartate aminotransferase: aspB (BA_1568).
* L-erythro-4-Hydroxyglutamate => (4R)-4-Hydroxy-2-oxoglutarate. D-Aspartate + (4R)-4-Hydroxy-2-oxoglutarate <=> Oxaloacetate + L-erythro-4-Hydroxyglutamate (R05053, EC 2.6.1.21). Catalysed by D-alanine transaminase: dat1 (BA_2256), dat2 (BA_5472).
* L-1-Pyrroline-3-hydroxy-5-carboxylate => L-erythro-4-Hydroxyglutamate. L-1-Pyrroline-3-hydroxy-5-carboxylate + NAD+ + 2 H2O <=> L-erythro-4-Hydroxyglutamate + NADH + H+ (R04444, EC 1.2.1.88). Catalysed by 1-pyrroline-5-carboxylate dehydrogenase: BA_0309.
* L-1-Pyrroline-3-hydroxy-5-carboxylate => L-erythro-4-Hydroxyglutamate. L-1-Pyrroline-3-hydroxy-5-carboxylate + NADP+ + 2 H2O <=> L-erythro-4-Hydroxyglutamate + NADPH + H+ (R04445, EC 1.2.1.88). Catalysed by 1-pyrroline-5-carboxylate dehydrogenase: BA_0309.
* L-Proline <=> D-Proline (R01255, EC 5.1.1.4). Catalysed by proline racemase: BA_0901, BA_2834.
* Peptide => L-Proline. Peptide + H2O <=> L-Proline + Peptide (R00135, EC 3.4.11.5). Catalysed by proline iminopeptidase: BA_2217, BA_2687.

Other genes on the map
* BA_1924: amine oxidase (flavin-containing) [K03334; EC 1.4.3.2]
* BA_2018: amine oxidase (flavin-containing) [K03334; EC 1.4.3.2]

Modules complete in this genome
* Polyamine biosynthesis, arginine => agmatine => putrescine => spermidine (M00133)
* Proline biosynthesis, glutamate => proline (M00015)
* Proline degradation, proline => glutamate (M00970)
* Proline metabolism (M00972)
